One subsystem of iCTH669 (maranasgroup/ctRBA), a genome-scale metabolic model of an organism or community that the file does not name: 5 reactions and 5 genes.
The model file names no subsystems; reactions are grouped by the subsystem or pathway that their identifiers have in BiGG, VMH, KEGG or MetaCyc, so a group may be only a fragment of its pathway.

1. Aldehyde dehydrogenase 3 aminopropanal NAD, EC 1.2.1.3, 1.2.1.5, 1.2.1.19
   3 Aminopropanal c + H2O_c + NAD_c → beta Alanine c + 2 H plus c + NADH_c  (cytosol)
   Genes: GenBank_Aldehyde_Dehydrogenase_Clo1313_2911

2. ATP:pantetheine 4'-phosphotransferase, EC 2.7.1.33, 2.7.1.34
   ATP_c + Pantetheine_c → ADP_c + H plus c + Phosphopantetheine_c  (cytosol)
   Genes: GenBank_putative_transcriptional_acitvator,_Baf_family_Clo1313_0175

3. ATP:pantothenoyl-L-cysteine 4'-phosphotransferase, EC 2.7.1.33
   ATP_c + N Pantothenoylcysteine c → R 4 Phosphopantothenoyl L cysteine c + ADP_c + H plus c  (cytosol)
   Genes: GenBank_putative_transcriptional_acitvator,_Baf_family_Clo1313_0175

4. 2-dehydropantoate formaldehyde-lyase (3-methyl-2-oxobutanoate-forming), EC 2.1.2.11
   2 Dehydropantoate c → 3 Methyl 2 oxobutanoate c + formaldehyde  (cytosol)
   Genes: GenBank_3__methyl__2__oxobutanoate_hydroxymethyltransferase_Clo1313_1316

5. Dephospho-CoA nucleotidohydrolase, EC 3.6.1.9
   Dephospho CoA c + H2O_c → AMP_c + Phosphopantetheine_c + 2 H plus c  (cytosol)
   Genes: GenBank_MazG_nucleotide_pyrophosphohydrolase_Clo1313_0083 or GenBank_MazG_family_protein_Clo1313_0245

Subsystem: Pantothenate and CoA biosynthesis